One subsystem of AGORA2 Eubacterium rectale DSM 17629, a genome-scale metabolic model of Eubacterium rectale DSM 17629, version 2.01: 30 reactions and 24 genes.

1. Cobinamide adenyltransferase, EC 2.5.1.17
   ATP + Cobinamide + proton <-> Adenosyl cobinamide + triphosphate(5-)  (cytosol)
   Genes: EUR_26050

2. Adenosyl cobinamide kinase, EC 2.7.1.156
   Adenosyl cobinamide + ATP -> Adenosyl cobinamide phosphate + ADP + proton  (cytosol)
   Genes: EUR_15700

3. Adenosyl cobinamide phosphate guanyltransferase, EC 2.7.1.156
   Adenosyl cobinamide phosphate + GTP + proton -> Adenosine-GDP-cobinamide + Diphosphate  (cytosol)
   Genes: 657318.4.1339_35.peg

4. Adenosylcobalamin 5-phosphate synthase, EC 3.1.3.73
   Adenosine-GDP-cobinamide + N1-(alpha-D-ribosyl)-5,6-dimethylbenzimidazole -> Adenosylcobalamin + GMP + proton  (cytosol)
   Genes: 657318.4.1338_37.peg

5. Adenosyl cobinamide kinase (GTP), EC 2.7.1.156
   Adenosyl cobinamide + GTP -> Adenosyl cobinamide phosphate + GDP + proton  (cytosol)
   Genes: EUR_15700

6. precorrin-3B C17-methyltransferase, EC 2.1.1.131
   S-Adenosyl-L-methionine + cobalt-precorrin 3 -> S-Adenosyl-L-homocysteine + cobalt-precorrin 4  (cytosol)
   Genes: 657318.4.1328_9.peg or 657318.4.1330_9.peg

7. S adenosyl L methionine precorrin 1 C methyltransferase
   S-Adenosyl-L-methionine + Precorrin 1 <-> S-Adenosyl-L-homocysteine + dihydrosirohydrochlorin  (cytosol)
   Genes: EUR_19610

8. S adenosyl L methionine uroporphyrinogen III C methyltransferase
   S-Adenosyl-L-methionine + Uroporphyrinogen III <-> S-Adenosyl-L-homocysteine + proton + Precorrin 1  (cytosol)
   Genes: EUR_19610

9. precorrin-2 C20-methyltransferase, EC 2.1.1.130
   S-Adenosyl-L-methionine + dihydrosirohydrochlorin -> S-Adenosyl-L-homocysteine + proton + Precorrin 3 A  (cytosol)
   Genes: 657318.4.1951.peg

10. sirohydrochlorin dehydrogenase (NAD), EC 1.3.1.76, 2.1.1.107
   dihydrosirohydrochlorin + Nicotinamide adenine dinucleotide -> proton + Nicotinamide adenine dinucleotide - reduced + sirohydrochlorin  (cytosol)
   Genes: 657318.4.1766_1_2.peg or 657318.4.1766_1_2.peg or 657318.4.1769_2.peg

11. sirohydrochlorin cobaltochelatase, irreversible, EC 4.99.1.3
   Co2+ + sirohydrochlorin -> cobalt-precorrin 2 + proton  (cytosol)
   Genes: 657318.4.1345_3.peg or 657318.4.1346_3.peg

12. sirohydrochlorin ferrochelatase, EC 2.1.1.107, 1.3.1.76, 4.99.1.4
   Fe2+ + sirohydrochlorin -> 3 proton + Siroheme  (cytosol)
   Genes: EUR_15770

13. Precorrin-5 C1-methyltransferase, step 2
   S-Adenosyl-L-methionine + Cobalt-precorrin-5b -> S-Adenosyl-L-homocysteine + cobalt-precorrin 6  (cytosol)
   Genes: 657318.4.1332_13.peg

14. precorrin-6A reductase, EC 1.3.1.54
   cobalt-precorrin 6 + proton + Nicotinamide adenine dinucleotide phosphate - reduced -> cobalt-dihydro-precorrin 6 + Nicotinamide adenine dinucleotide phosphate  (cytosol)
   Genes: 657318.4.1327_15_21_17.peg

15. precorrin-6Y C5,15-methyltransferase (decarboxylating), EC 2.1.1.132
   2 S-Adenosyl-L-methionine + cobalt-dihydro-precorrin 6 -> 2 S-Adenosyl-L-homocysteine + Carbon dioxide + cobalt-precorrin 8 + proton  (cytosol)
   Genes: 657318.4.1327_15_21_17.peg

16. precorrin-8X methylmutase, EC 5.4.1.2
   cobalt-precorrin 8 <-> Cobyrinate  (cytosol)
   Genes: 657318.4.1333_24.peg

17. Cob(II)yrinate a,c-diamide synthase (glutamine-hydrolysing), EC 6.3.1.-
   2 ATP + Cobyrinate + 2 L-glutamine + Water -> 2 ADP + Cob(II)yrinate a,c diamide + 2 L-glutamate + proton + Diphosphate  (cytosol)
   Genes: 657318.4.1326_27.peg

18. Oxygen Independent coproporphyrinogen-III oxidase, EC 1.3.99.22
   2 S-Adenosyl-L-methionine + Coproporphyrinogen III -> 2 Carbon dioxide + 2 5-Deoxyadenosine + 2 L-methionine + Protoporphyrinogen IX  (cytosol)

19. protoporphyrinogen oxidase (anaerobic), EC 1.3.3.4
   3 Fumarate + Protoporphyrinogen IX -> Protoporphyrin + 3 Succinate  (cytosol)

20. cob(I)yrinic acid a,c-diamide adenosyltransferase, EC 2.5.1.17
   ATP + Cob(I)yrinate a,c diamide + proton -> Adenosyl cobyrinate diamide + triphosphate(5-)  (cytosol)
   Genes: 657318.4.2449_31.peg

21. adenosylcobyric acid synthase (glutamine-hydrolysing), EC 6.3.5.10
   Adenosyl cobyrinate diamide + 4 ATP + 4 L-glutamine + 4 Water -> adenosyl-cobyric acid + 4 ADP + 4 L-glutamate + 4 proton + 4 hydrogenphosphate  (cytosol)
   Genes: 657318.4.1341.peg

22. adenosylcobinamide-phosphate synthase, EC 6.3.1.10
   adenosyl-cobyric acid + D-1-Aminopropan-2-ol O-phosphate + ATP -> Adenosyl cobinamide phosphate + ADP + proton + hydrogenphosphate  (cytosol)
   Genes: 657318.4.1335_33.peg

23. precorrin-3B C17-methyltransferase, EC 2.1.1.131
   S-Adenosyl-L-methionine + Precorrin 3B -> S-Adenosyl-L-homocysteine + 3 proton + Precorrin 4  (cytosol)
   Genes: 657318.4.1328_9.peg or 657318.4.1330_9.peg

24. precorrin-4 C11-methyltransferase, EC 2.1.1.133
   S-Adenosyl-L-methionine + Precorrin 4 -> S-Adenosyl-L-homocysteine + proton + Precorrin 5  (cytosol)
   Genes: 657318.4.1331.peg

25. precorrin-6A reductase, EC 1.3.1.54
   proton + Nicotinamide adenine dinucleotide phosphate - reduced + Precorrin 6A -> Nicotinamide adenine dinucleotide phosphate + Precorrin 6B  (cytosol)
   Genes: 657318.4.1327_15_21_17.peg

26. precorrin-6Y C5,15-methyltransferase (decarboxylating), EC 2.1.1.132
   2 S-Adenosyl-L-methionine + Precorrin 6B -> 2 S-Adenosyl-L-homocysteine + Carbon dioxide + 2 proton + Precorrin 8  (cytosol)
   Genes: 657318.4.1327_15_21_17.peg

27. precorrin-8X methylmutase, EC 5.4.1.2
   proton + Precorrin 8 -> Hydrogenobyrinate  (cytosol)
   Genes: 657318.4.1333_24.peg

28. Hydrogenobyrinate  <=> Hydrogenobyrinate a,c diamide, EC 6.3.5.9, 6.3.5.11
   2 ATP + 2 L-glutamine + Water + Hydrogenobyrinate -> 2 ADP + 2 L-glutamate + proton + Hydrogenobyrinate a,c diamide + Diphosphate  (cytosol)
   Genes: 657318.4.1326_27.peg

29. alpha-ribazole 5-phosphate phosphatase, EC 3.1.3.-
   N1-(5-Phospho-alpha-D-ribosyl)-5,6-dimethylbenzimidazole + Water -> hydrogenphosphate + N1-(alpha-D-ribosyl)-5,6-dimethylbenzimidazole  (cytosol)
   Genes: EUR_15670

30. threonine-phosphate decarboxylase, EC 4.1.1.81
   proton + L-Threonine O-3-phosphate -> D-1-Aminopropan-2-ol O-phosphate + Carbon dioxide  (cytosol)
   Genes: 657318.4.1189.peg or 657318.4.1334.peg

Genes: 657318.4.1339_35.peg, 657318.4.1335_33.peg, 657318.4.1341.peg, EUR_15700, 657318.4.1338_37.peg, EUR_26050, 657318.4.1328_9.peg, 657318.4.1330_9.peg, 657318.4.1332_13.peg, 657318.4.1327_15_21_17.peg, 657318.4.1333_24.peg, 657318.4.2449_31.peg, 657318.4.1326_27.peg, EUR_19610, 657318.4.1331.peg, 657318.4.1951.peg, EUR_15670, 657318.4.1345_3.peg, 657318.4.1346_3.peg, 657318.4.1766_1_2.peg, 657318.4.1769_2.peg, EUR_15770, 657318.4.1189.peg, 657318.4.1334.peg

Subsystem: Vitamin B12 metabolism